Metabolic pathways - Syngnathus scovelli (Gulf pipefish) (part 7 of 13)
KEGG pathway sscv01100
Organism: Syngnathus scovelli (Gulf pipefish) (Eukaryotes > Animals > Fishes > other Teleostei)
Genes are placed on KEGG's reference pathway by orthology. The organism may not use every step.

## Further reactions
  L-Cystathionine <=> L-Cysteine. L-Cystathionine + H2O <=> L-Cysteine + Ammonia + 2-Oxobutanoate (R01001, EC 4.4.1.1). Catalysed by cystathionine gamma-lyase: 125975945.
  L-Tyrosine <=> Tyramine. L-Tyrosine <=> Tyramine + CO2 (R00736, EC 4.1.1.28). Catalysed by aromatic-L-amino-acid/L-tryptophan decarboxylase: ddc.
  (2R)-3-Sulfolactate <=> 3-Sulfopyruvate. (2R)-3-Sulfolactate + NAD+ <=> 3-Sulfopyruvate + NADH + H+ (R07136, EC 1.1.1.37). Catalysed by malate dehydrogenase: 125969373, mdh1ab; malate dehydrogenase: mdh2.
  N-Acetylornithine <=> L-Ornithine. N-Acetylornithine + H2O <=> Acetate + L-Ornithine (R00669, EC 3.5.1.14). Catalysed by aminoacylase: 125977114.
  L-Aspartate <=> beta-Alanine. L-Aspartate <=> beta-Alanine + CO2 (R00489, EC 4.1.1.15). Catalysed by glutamate decarboxylase: 125973381, 125984824, gad3, gad2.
  Acetoacetate <=> (R)-3-Hydroxybutanoate. (R)-3-Hydroxybutanoate + NAD+ <=> Acetoacetate + NADH + H+ (R01361, EC 1.1.1.30). Catalysed by 3-hydroxybutyrate dehydrogenase: bdh1 (125985927).
  L-Serine <=> Pyruvate. L-Serine <=> Pyruvate + Ammonia (R00220, EC 4.3.1.17, 4.3.1.19). Catalysed by threonine dehydratase: 125978938; L-serine/L-threonine ammonia-lyase: sdsl, 125993873.
  Spermine <=> 3-Aminopropanal. Spermine + Oxygen + H2O <=> Spermidine + 3-Aminopropanal + Hydrogen peroxide (R09076, EC 1.5.3.16). Catalysed by spermine oxidase: smox (125969283).
  3-Aminopropanal <=> beta-Alanine. 3-Aminopropanal + NAD+ + H2O <=> beta-Alanine + NADH + H+ (R00904, EC 1.2.1.3, 1.2.1.5). Catalysed by aldehyde dehydrogenase (NAD+): 125972235, 125975135, aldh3a2b, aldh16a1; aldehyde dehydrogenase (NAD(P)+): aldh3b1 (125983993), aldh3b4 (125993518); aldehyde dehydrogenase family 9 member A1: 125975329, 125985388; aldehyde dehydrogenase family 7 member A1: aldh7a1.
  dTDP-glucose <=> dTDP-4-oxo-6-deoxy-D-glucose. dTDP-glucose <=> dTDP-4-oxo-6-deoxy-D-glucose + H2O (R06513, EC 4.2.1.46). Catalysed by dTDP-glucose 4,6-dehydratase: 125987911.
  N-Acetyl-alpha-D-galactosamine 1-phosphate <=> UDP-N-acetyl-D-galactosamine. UTP + N-Acetyl-alpha-D-galactosamine 1-phosphate <=> Diphosphate + UDP-N-acetyl-D-galactosamine (R10183, EC 2.7.7.83). Catalysed by UDP-N-acetylglucosamine/UDP-N-acetylgalactosamine diphosphorylase: uap1.
  Glycerone <=> Glycerone phosphate. ATP + Glycerone <=> ADP + Glycerone phosphate (R01011, EC 2.7.1.29). Catalysed by triose/dihydroxyacetone kinase / FAD-AMP lyase (cyclizing): tkfc (125985105).
  (S)-Malate <=> Pyruvate + CO2. (S)-Malate + NADP+ <=> Pyruvate + CO2 + NADPH + H+ (R00216, EC 1.1.1.40). Catalysed by malate dehydrogenase (oxaloacetate-decarboxylating)(NADP+): 125974005, me1 (125974910).
  Sulfate <=> Adenylyl sulfate. ATP + Sulfate <=> Diphosphate + Adenylyl sulfate (R00529, EC 2.7.7.4). Catalysed by 3'-phosphoadenosine 5'-phosphosulfate synthase: papss1 (125968423), 125978307.
  Adenylyl sulfate <=> 3'-Phosphoadenylyl sulfate. ATP + Adenylyl sulfate <=> ADP + 3'-Phosphoadenylyl sulfate (R00509, EC 2.7.1.25). Catalysed by 3'-phosphoadenosine 5'-phosphosulfate synthase: papss1, 125978307.
  2,5-Dioxopentanoate <=> 2-Oxoglutarate. 2,5-Dioxopentanoate + NADP+ + H2O <=> 2-Oxoglutarate + NADPH + H+ (R00264, EC 1.2.1.3). Catalysed by aldehyde dehydrogenase (NAD+): 125972235, 125975135, aldh3a2b, aldh16a1.
  Phenylpyruvate <=> L-Phenylalanine. L-Phenylalanine + 2-Oxoglutarate <=> Phenylpyruvate + L-Glutamate (R00694, EC 2.6.1.1, 2.6.1.5). Catalysed by tyrosine aminotransferase: tat; aspartate aminotransferase, cytoplasmic: 125969008, got1; aspartate aminotransferase, mitochondrial: 125967603.
  L-Glutamate 5-semialdehyde <=> L-Glutamate. L-Glutamate 5-semialdehyde + NADP+ + H2O <=> L-Glutamate + NADPH + H+ (R13148, EC 1.2.1.88). Catalysed by 1-pyrroline-5-carboxylate dehydrogenase: aldh4a1 (125977594).
  D-Mannose 6-phosphate <=> 3-Deoxy-D-glycero-D-galacto-non-2-ulopyranosonate 9-phosphate. Phosphoenolpyruvate + D-Mannose 6-phosphate + H2O <=> 3-Deoxy-D-glycero-D-galacto-non-2-ulopyranosonate 9-phosphate + Orthophosphate (R11439, EC 2.5.1.132). Catalysed by sialic acid synthase: 125969199, 125969200.
  3-Deoxy-D-glycero-D-galacto-non-2-ulopyranosonate <=> CMP-3-deoxy-D-glycero-D-galacto-non-2-ulopyranosonate. CTP + 3-Deoxy-D-glycero-D-galacto-non-2-ulopyranosonate <=> Diphosphate + CMP-3-deoxy-D-glycero-D-galacto-non-2-ulopyranosonate (R11441, EC 2.7.7.92). Catalysed by N-acylneuraminate/3-deoxy-D-glycero-D-galacto-nononate cytidylyltransferase: cmasa.
  UDP-glucuronate <=> UDP-D-xylose. UDP-glucuronate <=> UDP-D-xylose + CO2 (R01384, EC 4.1.1.35). Catalysed by UDP-glucuronate decarboxylase: uxs1 (125973914).
  N-Acetyl-D-glucosamine <=> N-Acetyl-D-glucosamine 6-phosphate. ATP + N-Acetyl-D-glucosamine <=> ADP + N-Acetyl-D-glucosamine 6-phosphate (R01201, EC 2.7.1.59). Catalysed by N-acetylglucosamine kinase: nagk (125982813).
  Lc3Cer <=> Paragloboside. UDP-D-galactose + Lc3Cer <=> UDP + Paragloboside (R05977, EC 2.4.1.275, 2.4.1.-). Catalysed by beta-1,4-galactosyltransferase 1: b4galt1l; beta-1,4-galactosyltransferase 2: b4galt2; beta-1,4-galactosyltransferase 3: si:dkey-199f5.8, 125978120, b4galt3; beta-1,4-galactosyltransferase 4: b4galt4 (125982003).
  Hexadecanoic acid <=> Palmitoyl-CoA. ATP + Hexadecanoic acid + CoA <=> AMP + Palmitoyl-CoA + Diphosphate (R01280, EC 6.2.1.3). Catalysed by long-chain-fatty-acid---CoA ligase: acsl1a (125969279), acsl3a (125971772), 125977075, 125981886, acsl4a (125983040), acsl3b (125984714), acsl5 (125991339), acsl2 (125994378); long-chain-fatty-acid---CoA ligase: acsbg2 (125968835), 125994017.
  Ubiquinone + NADH + H+ => Ubiquinol + NAD+. Ubiquinone + NADH + H+ + 4 H+ <=> Ubiquinol + NAD+ + 4 H+ (R11945, EC 7.1.1.2). Catalysed by NADH-ubiquinone oxidoreductase chain 1: 125966268; NADH-ubiquinone oxidoreductase chain 2: 125966257; NADH-ubiquinone oxidoreductase chain 4: 125966260, 125966261; NADH-ubiquinone oxidoreductase chain 5: 125966258, 125966259; NADH dehydrogenase (ubiquinone) Fe-S protein 1: ndufs1 (125988896); NADH dehydrogenase (ubiquinone) Fe-S protein 2: ndufs2 (125985513); NADH dehydrogenase (ubiquinone) Fe-S protein 3: ndufs3 (125967097); NADH dehydrogenase (ubiquinone) Fe-S protein 7: ndufs7 (125976200); NADH dehydrogenase (ubiquinone) Fe-S protein 8: ndufs8b (125986184); NADH dehydrogenase (ubiquinone) flavoprotein 1: 125974946, ndufv1 (125987228); NADH dehydrogenase (ubiquinone) flavoprotein 2: ndufv2 (125985247).
  Ubiquinone + Succinate <=> Ubiquinol + Fumarate (R13223, EC 1.3.5.1). Catalysed by succinate dehydrogenase (ubiquinone) flavoprotein subunit: sdha; succinate dehydrogenase (ubiquinone) iron-sulfur subunit: sdhb, 125989240.
  D-Ribose 5-phosphate <=> 5-Phospho-alpha-D-ribose 1-diphosphate. ATP + D-Ribose 5-phosphate <=> AMP + 5-Phospho-alpha-D-ribose 1-diphosphate (R01049, EC 2.7.6.1). Catalysed by ribose-phosphate pyrophosphokinase: prps1b (125982239), 125987947.
  (Glc)3 (GlcNAc)2 (Man)9 (PP-Dol)1 + Protein asparagine <=> Dolichyl diphosphate + (Glc)3 (GlcNAc)2 (Man)9 (Asn)1. Protein asparagine + G00008 <=> Dolichyl diphosphate + G00009 (R05976, EC 2.4.99.18). Catalysed by dolichyl-diphosphooligosaccharide---protein glycosyltransferase: stt3a (125982652), stt3b (125986811); dolichyl-diphosphooligosaccharide---protein glycosyltransferase subunit 1 (ribophorin I): rpn1 (125976785); dolichyl-diphosphooligosaccharide---protein glycosyltransferase subunit 2 (ribophorin II): rpn2 (125976737); dolichyl-diphosphooligosaccharide---protein glycosyltransferase subunit DAD1/OST2: dad1 (125985088); dolichyl-diphosphooligosaccharide---protein glycosyltransferase subunit DDOST/WBP1: ddost (125988222).
  ADP + Orthophosphate <=> ATP + H2O. ATP + H2O <=> ADP + Orthophosphate (R00086, EC 3.6.1.15, 3.6.1.5, 3.6.1.-). Catalysed by adenosinetriphosphatase: 125979738; apyrase: pomgnt2 (125975189), entpd1 (125991267); nucleoside-triphosphatase: ntpcr (125978843).
  Malonyl-[acyl-carrier protein] + Hexadecanoyl-[acp] <=> 3-Oxostearoyl-[acp]. Hexadecanoyl-[acp] + Malonyl-[acyl-carrier protein] <=> 3-Oxostearoyl-[acp] + Acyl-carrier protein + CO2 (R07762, EC 2.3.1.179, 2.3.1.199). Catalysed by 3-oxoacyl-[acyl-carrier-protein] synthase II: oxsm; elongation of very long chain fatty acids protein 6: elovl6 (125987199).
  Octanoyl-[acp] <=> Octanoic acid. Octanoyl-[acp] + H2O <=> Acyl-carrier protein + Octanoic acid (R08157, EC 3.1.2.21). Catalysed by medium-chain acyl-[acyl-carrier-protein] hydrolase: olah.
  Decanoyl-[acp] <=> Decanoic acid. Decanoyl-[acp] + H2O <=> Acyl-carrier protein + Decanoic acid (R08158, EC 3.1.2.21). Catalysed by medium-chain acyl-[acyl-carrier-protein] hydrolase: olah.
  Tetradecanoyl-[acp] <=> Tetradecanoic acid. Tetradecanoyl-[acp] + H2O <=> Acyl-carrier protein + Tetradecanoic acid (R08159, EC 3.1.2.14). Catalysed by fatty acid synthase, animal type: fasn.
  Hexadecanoyl-[acp] <=> Hexadecanoic acid. Hexadecanoyl-[acp] + H2O <=> Acyl-carrier protein + Hexadecanoic acid (R01706, EC 2.3.1.85). Catalysed by fatty acid synthase, animal type: fasn.
  Hexadecanoic acid <=> Palmitoyl-CoA. Palmitoyl-CoA + H2O <=> CoA + Hexadecanoic acid (R01274, EC 3.1.2.2, 3.1.2.22). Catalysed by acyl-coenzyme A thioesterase 1/2/4: 125970298, 125985193, acot20 (125990276); palmitoyl-protein thioesterase: 125975240, ppt1 (125987153), ppt2b (125987532); acyl-coenzyme A thioesterase 7: acot7 (125988390).
  Palmitoyl-CoA + Retinol <=> CoA + Retinyl palmitate (R02367, EC 2.3.1.76). Catalysed by diacylglycerol O-acyltransferase 1: dgat1b, dgat1a.
  Links Retinyl palmitate and Hexadecanoic acid + Retinol. Retinyl palmitate + H2O <=> Retinol + Hexadecanoic acid (R02368, EC 3.1.1.-). Catalysed by patatin-like phospholipase domain-containing protein 4: pnpla4 (125988011).
  Retinol <=> Retinal. Retinol + NAD+ <=> Retinal + NADH + H+ (R02124, EC 1.1.1.1, 1.1.1.105). Catalysed by S-(hydroxymethyl)glutathione dehydrogenase / alcohol dehydrogenase: 125980495, 125987150; all-trans-retinol dehydrogenase (NAD+): 125984913; dehydrogenase/reductase SDR family member 7C: 125983615, dhrs7cb (125991613).
  Retinal <=> beta-Carotene. beta-Carotene + Oxygen <=> 2 Retinal (R00032, EC 1.13.11.63). Catalysed by beta-carotene 15,15'-dioxygenase: bco1 (125986021), bco1l (125989427).
  Retinal <=> Retinoate. Retinal + NAD+ + H2O <=> Retinoate + NADH + H+ (R02123, EC 1.2.1.36). Catalysed by retinal dehydrogenase: aldh1a2 (125967679).
  Retinoate <=> all-trans-4-Hydroxyretinoic acid. Retinoate + [Reduced NADPH---hemoprotein reductase] + Oxygen <=> all-trans-4-Hydroxyretinoic acid + [Oxidized NADPH---hemoprotein reductase] + H2O (R08392, EC 1.14.14.1, 1.14.14.-). Catalysed by cytochrome P450 family 3 subfamily A: 125978516, cyp3a65 (125988913); cytochrome P450 family 26 subfamily A: cyp26a1 (125991390); cytochrome P450 family 26 subfamily B: cyp26b1 (125985113); cytochrome P450 family 26 subfamily C: cyp26c1 (125978188).
  Links Retinol and Retinyl ester. Acyl-CoA + Retinol <=> CoA + Retinyl ester (R02366, EC 2.3.1.76). Catalysed by diacylglycerol O-acyltransferase 1: dgat1b, dgat1a.
  Links Retinyl ester and 11-cis-Retinol. Retinyl ester + H2O <=> 11-cis-Retinol + Fatty acid (R08388, EC 3.1.1.64). Catalysed by retinoid isomerohydrolase / lutein isomerase: 125976127, rpe65a (125985297).
  11-cis-Retinol <=> 11-cis-Retinyl palmitate. Palmitoyl-CoA + 11-cis-Retinol <=> CoA + 11-cis-Retinyl palmitate (R08381, EC 2.3.1.76). Catalysed by diacylglycerol O-acyltransferase 1: dgat1b, dgat1a.
  11-cis-Retinol <=> 11-cis-Retinyl palmitate. Palmitoylphosphatidylcholine + 11-cis-Retinol <=> 11-cis-Retinyl palmitate + 2-Acyl-sn-glycero-3-phosphocholine (R08389, EC 2.3.1.135). Catalysed by phosphatidylcholine-retinol O-acyltransferase: 125969062, 125969063, 125993669.
  Retinol <=> Retinal. Retinol + NADP+ <=> Retinal + NADPH + H+ (R08379, EC 1.1.1.300, 1.1.1.-). Catalysed by short-chain dehydrogenase/reductase 3: dhrs3b (125977522); dehydrogenase/reductase SDR family member 4: dhrs4 (125976153); retinol dehydrogenase 8: 125968718, zgc:109982 (125969207), rdh8a (125983890); retinol dehydrogenase 10: 125976860, rdh20 (125977509), 125985977; retinol dehydrogenase 12: si:ch211-107o10.3 (125967031), crdhl (125975075), rdh12 (125981068), 125985874, si:dkey-73n8.3 (125986324), zgc:112332 (137839681); retinol dehydrogenase 13: 125991736.
  Links Retinol and Retinyl ester. Phosphatidylcholine + Retinol <=> 2-Acyl-sn-glycero-3-phosphocholine + Retinyl ester (R08387, EC 2.3.1.135). Catalysed by phosphatidylcholine-retinol O-acyltransferase: 125969062, 125969063, 125993669.
  CoA <=> Acyl-carrier protein. CoA + Apo-[acyl-carrier protein] <=> Adenosine 3',5'-bisphosphate + Acyl-carrier protein (R01625, EC 2.7.8.-). Catalysed by 4'-phosphopantetheinyl transferase: aasdhppt (125972273).
  Pantetheine 4'-phosphate <=> Dephospho-CoA. Dephospho-CoA + H2O <=> Pantetheine 4'-phosphate + AMP (R03036, EC 3.6.1.9). Catalysed by ectonucleotide pyrophosphatase/phosphodiesterase family member 1/3: 125987394, enpp1 (125989938).
  Acetyl-CoA <=> Malonyl-CoA. Malonyl-CoA <=> Acetyl-CoA + CO2 (R00233, EC 4.1.1.9). Catalysed by malonyl-CoA decarboxylase: mlycd (125970450).
  Malonyl-CoA <=> Very-long-chain 3-oxoacyl-CoA. Very-long-chain acyl-CoA + Malonyl-CoA <=> Very-long-chain 3-oxoacyl-CoA + CO2 + CoA (R10825, EC 2.3.1.199). Catalysed by elongation of very long chain fatty acids protein 6: elovl6; elongation of very long chain fatty acids protein 5: elovl5 (125979018); elongation of very long chain fatty acids protein 1: elovl1b (125973309), elovl1a (125984901); elongation of very long chain fatty acids protein 4: elovl8b (125967889), 125975481, elovl8a (125985081), 125990057; elongation of very long chain fatty acids protein 7: elovl7a (125994581).
  Acetoacetyl-CoA <=> Acetoacetate. Succinyl-CoA + Acetoacetate <=> Succinate + Acetoacetyl-CoA (R00410, EC 2.8.3.5). Catalysed by 3-oxoacid CoA-transferase: oxct1a (125965797).
  Acetoacetyl-CoA <=> Acetoacetate. ATP + Acetoacetate + CoA <=> AMP + Diphosphate + Acetoacetyl-CoA (R01357, EC 6.2.1.16). Catalysed by acetoacetyl-CoA synthetase: aacs (125994022).
  Cholesterol <=> Cholesterol sulfate. Cholesterol + 3'-Phosphoadenylyl sulfate <=> Cholesterol sulfate + Adenosine 3',5'-bisphosphate (R08977, EC 2.8.2.2). Catalysed by alcohol sulfotransferase: sult2st3 (125974682), 125991575.
  Cholesterol <=> 7-Dehydrocholesterol. Cholesterol + Oxygen + NADH + H+ <=> 7-Dehydrocholesterol + NAD+ + 2 H2O (R11007, EC 1.14.19.21). Catalysed by cholesterol 7-desaturase: zgc:92275 (125979739).
  Cholesterol <=> 7-Dehydrocholesterol. Cholesterol + Oxygen + NADPH + H+ <=> 7-Dehydrocholesterol + NADP+ + 2 H2O (R11008, EC 1.14.19.21). Catalysed by cholesterol 7-desaturase: zgc:92275.
  3alpha,7alpha-Dihydroxy-5beta-cholestane <=> 3alpha,7alpha,12alpha-Trihydroxy-5beta-cholestane. 3alpha,7alpha-Dihydroxy-5beta-cholestane + [Reduced NADPH---hemoprotein reductase] + Oxygen <=> 3alpha,7alpha,12alpha-Trihydroxy-5beta-cholestane + [Oxidized NADPH---hemoprotein reductase] + H2O (R07204, EC 1.14.14.139). Catalysed by sterol 12-alpha-hydroxylase: 125984634, 125984635.
  Episterol <=> 5,7,24(28)-Ergostatrienol. Episterol + 2 Ferrocytochrome b5 + Oxygen + 2 H+ <=> 5,7,24(28)-Ergostatrienol + 2 Ferricytochrome b5 + 2 H2O (R07505). Catalysed by Delta7-sterol 5-desaturase: 125970171, 125982243.
  24-Methylenecholesterol <=> 24-epi-Campesterol. 24-Methylenecholesterol + NADPH + H+ <=> 24-epi-Campesterol + NADP+ (R11096, EC 1.3.1.-). Catalysed by Delta24-sterol reductase: dhcr24.
  Carnosine <=> beta-Alanyl-N(pi)-methyl-L-histidine. S-Adenosyl-L-methionine + Carnosine <=> S-Adenosyl-L-homocysteine + beta-Alanyl-N(pi)-methyl-L-histidine (R02144, EC 2.1.1.22). Catalysed by carnosine N-methyltransferase: carnmt1 (125994666).
  beta-Alanine <=> Carnosine. Carnosine + H2O <=> beta-Alanine + L-Histidine (R01166, EC 3.4.13.18). Catalysed by cytosolic nonspecific dipeptidase: cndp2 (125986737).
  3-Oxopropanoate <=> beta-Alanine. beta-Alanine + 2-Oxoglutarate <=> 3-Oxopropanoate + L-Glutamate (R00908, EC 2.6.1.19). Catalysed by 4-aminobutyrate aminotransferase / (S)-3-amino-2-methylpropionate transaminase: abat.
  Propanoyl-CoA <=> (S)-Methylmalonyl-CoA. (S)-Methylmalonyl-CoA <=> Propanoyl-CoA + CO2 (R00923, EC 4.1.1.-). Catalysed by ethylmalonyl-CoA/methylmalonyl-CoA decarboxylase: echdc1 (125975482).
  Methylmalonate <=> (R)-Methylmalonyl-CoA. Methylmalonate + CoA + ATP <=> (R)-Methylmalonyl-CoA + AMP + Diphosphate (R03383, EC 6.2.1.-). Catalysed by malonyl-CoA/methylmalonyl-CoA synthetase: acsf3 (125967316).
  Propanoyl-CoA <=> 2-Methylacetoacetyl-CoA. Propanoyl-CoA + Acetyl-CoA <=> CoA + 2-Methylacetoacetyl-CoA (R00927, EC 2.3.1.16). Catalysed by acetyl-CoA acyltransferase 2: acaa2; acetyl-CoA acyltransferase: hadhb.
  Propanoyl-CoA <=> Enzyme N6-(S-propyldihydrolipoyl)lysine. Propanoyl-CoA + Enzyme N6-(dihydrolipoyl)lysine <=> CoA + Enzyme N6-(S-propyldihydrolipoyl)lysine (R10998, EC 2.3.1.168). Catalysed by 2-oxoisovalerate dehydrogenase E2 component (dihydrolipoyl transacylase): dbt.
  2,5-Dichloro-4-oxohex-2-enedioate <=> 2,5-Dichloro-carboxymethylenebut-2-en-4-olide. 2,5-Dichloro-carboxymethylenebut-2-en-4-olide + H2O <=> 2,5-Dichloro-4-oxohex-2-enedioate (R06835, EC 3.1.1.45). Catalysed by carboxymethylenebutenolidase: cmbl (125985665).
  L-Glutamate <=> L-Glutamine. L-Glutamine + H2O <=> L-Glutamate + Ammonia (R00256, EC 3.5.1.2, 6.3.5.5). Catalysed by glutaminase: glsb (125973516), glsa (125988272), gls2a (125989324); carbamoyl-phosphate synthase / aspartate carbamoyltransferase / dihydroorotase: cad.
  2-Oxoglutaramate <=> 2-Oxoglutarate. 2-Oxoglutaramate + H2O <=> 2-Oxoglutarate + Ammonia (R00269, EC 3.5.1.3). Catalysed by omega-amidase: nit2 (125967873).
  L-Glutamate <=> (S)-1-Pyrroline-5-carboxylate. (S)-1-Pyrroline-5-carboxylate + NAD+ + 2 H2O <=> L-Glutamate + NADH + H+ (R00707, EC 1.2.1.88). Catalysed by 1-pyrroline-5-carboxylate dehydrogenase: aldh4a1.
  2-Oxoglutarate <=> L-Glutamate. L-Glutamate + NAD+ + H2O <=> 2-Oxoglutarate + Ammonia + NADH + H+ (R00243, EC 1.4.1.3). Catalysed by glutamate dehydrogenase (NAD(P)+): 125978160, glud1b.
  Glycine + 2-Oxoglutarate <=> Glyoxylate + L-Glutamate. Glycine + H2O + Oxygen <=> Glyoxylate + Ammonia + Hydrogen peroxide (R00366, EC 1.4.3.3). Catalysed by D-amino-acid oxidase: 125993710.
  Glyoxylate <=> Glycolate. Glycolate + NADP+ <=> Glyoxylate + NADPH + H+ (R00465, EC 1.1.1.79). Catalysed by glyoxylate/hydroxypyruvate reductase: grhprb, grhpra.
  Glyoxylate <=> (4R)-4-Hydroxy-2-oxoglutarate. (4R)-4-Hydroxy-2-oxoglutarate <=> Pyruvate + Glyoxylate (R00471, EC 4.1.3.16). Catalysed by 4-hydroxy-2-oxoglutarate aldolase: hoga1 (125969014).
  (4R)-4-Hydroxy-2-oxoglutarate <=> L-erythro-4-Hydroxyglutamate. L-erythro-4-Hydroxyglutamate + 2-Oxoglutarate <=> (4R)-4-Hydroxy-2-oxoglutarate + L-Glutamate (R05052, EC 2.6.1.1). Catalysed by aspartate aminotransferase, cytoplasmic: 125969008, got1; aspartate aminotransferase, mitochondrial: 125967603.
  L-erythro-4-Hydroxyglutamate <=> L-1-Pyrroline-3-hydroxy-5-carboxylate. L-1-Pyrroline-3-hydroxy-5-carboxylate + NAD+ + 2 H2O <=> L-erythro-4-Hydroxyglutamate + NADH + H+ (R04444, EC 1.2.1.88). Catalysed by 1-pyrroline-5-carboxylate dehydrogenase: aldh4a1.
  L-erythro-4-Hydroxyglutamate <=> L-1-Pyrroline-3-hydroxy-5-carboxylate. L-1-Pyrroline-3-hydroxy-5-carboxylate + NADP+ + 2 H2O <=> L-erythro-4-Hydroxyglutamate + NADPH + H+ (R04445, EC 1.2.1.88). Catalysed by 1-pyrroline-5-carboxylate dehydrogenase: aldh4a1.
  L-erythro-4-Hydroxyglutamate <=> L-4-Hydroxyglutamate semialdehyde. L-erythro-4-Hydroxyglutamate + NADH + H+ <=> L-4-Hydroxyglutamate semialdehyde + NAD+ + H2O (R05051, EC 1.2.1.88). Catalysed by 1-pyrroline-5-carboxylate dehydrogenase: aldh4a1.
  L-Serine + Glyoxylate <=> Glycine + Hydroxypyruvate. L-Serine + Pyruvate <=> Hydroxypyruvate + L-Alanine (R00585, EC 2.6.1.51). Catalysed by alanine-glyoxylate transaminase / serine-glyoxylate transaminase / serine-pyruvate transaminase: agxta, agxtb.
  Pyridoxine <=> Pyridoxine phosphate. ATP + Pyridoxine <=> ADP + Pyridoxine phosphate (R01909, EC 2.7.1.35). Catalysed by pyridoxine kinase: 125974220, pdxkb (125978128).
  Pyridoxine <=> Pyridoxine phosphate. Pyridoxine + Orthophosphate <=> Pyridoxine phosphate + H2O (R01911, EC 3.1.3.74). Catalysed by pyridoxal phosphatase: 125994695, 125994696; pyridoxal phosphate phosphatase PHOSPHO2: phospho2 (125966729).
  Hydroxypyruvate <=> 2-Hydroxy-3-oxopropanoate (R01394, EC 5.3.1.22). Catalysed by hydroxypyruvate isomerase: hyi (125974089).
  Glycine <=> L-2-Amino-3-oxobutanoic acid. Acetyl-CoA + Glycine <=> CoA + L-2-Amino-3-oxobutanoic acid (R00371, EC 2.3.1.29). Catalysed by glycine C-acetyltransferase: gcat (125984139).
  Glycine <=> L-Threonine. L-Threonine <=> Glycine + Acetaldehyde (R00751, EC 4.1.2.48). Catalysed by threonine aldolase: tha1 (125991534).
  L-Threonine <=> L-2-Amino-3-oxobutanoic acid. L-Threonine + NAD+ <=> L-2-Amino-3-oxobutanoic acid + NADH + H+ (R01465, EC 1.1.1.103). Catalysed by threonine 3-dehydrogenase: tdh2 (125981213), tdh (125990608).
  L-Aspartate <=> N-Acetyl-L-aspartate. Acetyl-CoA + L-Aspartate <=> CoA + N-Acetyl-L-aspartate (R00487, EC 2.3.1.17). Catalysed by aspartate N-acetyltransferase: aspnat (125976145).
  L-Aspartate <=> N-Acetyl-L-aspartate. N-Acetyl-L-aspartate + H2O <=> Acetate + L-Aspartate (R00488, EC 3.5.1.15). Catalysed by aspartoacylase: aspa (125982713).
  D-Aspartate <=> Oxaloacetate. D-Aspartate + H2O + Oxygen <=> Oxaloacetate + Ammonia + Hydrogen peroxide (R00359, EC 1.4.3.1). Catalysed by D-aspartate oxidase: ddo (125981061).
  Acetate <=> Acetyl adenylate. ATP + Acetate <=> Diphosphate + Acetyl adenylate (R00316, EC 6.2.1.1). Catalysed by acetyl-CoA synthetase: acss2, acss1.
  Acetyl adenylate <=> Acetyl-CoA. Acetyl adenylate + CoA <=> AMP + Acetyl-CoA (R00236, EC 6.2.1.1). Catalysed by acetyl-CoA synthetase: acss2, acss1.
  Acetaldehyde <=> Acetate. Acetaldehyde + NAD+ + H2O <=> Acetate + NADH + H+ (R00710, EC 1.2.1.3). Catalysed by aldehyde dehydrogenase (NAD+): 125972235, 125975135, aldh3a2b, aldh16a1; aldehyde dehydrogenase family 9 member A1: 125975329, 125985388; aldehyde dehydrogenase family 7 member A1: aldh7a1.
  Acetaldehyde <=> Acetate. Acetaldehyde + NADP+ + H2O <=> Acetate + NADPH + H+ (R00711, EC 1.2.1.5). Catalysed by aldehyde dehydrogenase (NAD(P)+): aldh3b1, aldh3b4.
  Pyruvate <=> (R)-Lactate. (R)-Lactate + 2 Ferricytochrome c <=> Pyruvate + 2 Ferrocytochrome c + 2 H+ (R00197, EC 1.1.2.4). Catalysed by D-lactate dehydrogenase (cytochrome): ldhd (125971134).
  Acetyl phosphate <=> Acetate. Acetyl phosphate + H2O <=> Acetate + Orthophosphate (R00317, EC 3.6.1.7). Catalysed by acylphosphatase: acyp1 (125981399).
  Pyruvate <=> Acetyl-CoA. Pyruvate + CoA + NAD+ <=> Acetyl-CoA + CO2 + NADH + H+ (R00209, EC 1.2.1.104). Catalysed by pyruvate dehydrogenase E1 component subunit alpha: pdha1a (125981826), pdha1b (125986139); pyruvate dehydrogenase E1 component subunit beta: pdhb (125976941); dihydrolipoyl dehydrogenase: dldh; pyruvate dehydrogenase E2 component (dihydrolipoyllysine-residue acetyltransferase): dlat (125982656).
  Pyruvate <=> (S)-Lactate. (S)-Lactate + NAD+ <=> Pyruvate + NADH + H+ (R00703, EC 1.1.1.27). Catalysed by L-lactate dehydrogenase: ldha (125970648), ldhba (125992055).
  Pyruvate <=> L-Cysteine. L-Cysteine + H2O <=> Hydrogen sulfide + Pyruvate + Ammonia (R00782, EC 4.4.1.1, 4.4.1.13). Catalysed by kynurenine---oxoglutarate transaminase / cysteine-S-conjugate beta-lyase / glutamine---phenylpyruvate transaminase: 125966900, 125979767; cystathionine gamma-lyase: 125975945.
  L-Cystine <=> Thiocysteine. L-Cystine + H2O <=> Pyruvate + Ammonia + Thiocysteine (R02408, EC 4.4.1.1, 4.4.1.13). Catalysed by kynurenine---oxoglutarate transaminase / cysteine-S-conjugate beta-lyase / glutamine---phenylpyruvate transaminase: 125966900, 125979767; cystathionine gamma-lyase: 125975945.
  L-Cysteate <=> 3-Sulfopyruvate. L-Cysteate + 2-Oxoglutarate <=> 3-Sulfopyruvate + L-Glutamate (R02433, EC 2.6.1.1). Catalysed by aspartate aminotransferase, cytoplasmic: 125969008, got1; aspartate aminotransferase, mitochondrial: 125967603.
  Pyruvate <=> Mercaptopyruvate. Mercaptopyruvate + Thioredoxin <=> Hydrogen sulfide + Pyruvate + Thioredoxin disulfide (R03105, EC 2.8.1.2). Catalysed by thiosulfate/3-mercaptopyruvate sulfurtransferase: 125983155, 125983159.
  Mercaptopyruvate <=> L-Cysteine. L-Cysteine + 2-Oxoglutarate <=> Mercaptopyruvate + L-Glutamate (R00895, EC 2.6.1.3). Catalysed by cysteine transaminase: zgc:110843 (125978514).
  3-Sulfinylpyruvate <=> 3-Sulfino-L-alanine. 3-Sulfino-L-alanine + 2-Oxoglutarate <=> 3-Sulfinylpyruvate + L-Glutamate (R02619, EC 2.6.1.1). Catalysed by aspartate aminotransferase, cytoplasmic: 125969008, got1; aspartate aminotransferase, mitochondrial: 125967603.
  3-Sulfino-L-alanine <=> L-Cysteine. L-Cysteine + Oxygen <=> 3-Sulfino-L-alanine (R00893, EC 1.13.11.20). Catalysed by cysteine dioxygenase: 125994697, 125994699, 125994700.
  L-Cysteine + [Enzyme]-cysteine <=> [Enzyme]-S-sulfanylcysteine. [Enzyme]-cysteine + L-Cysteine <=> [Enzyme]-S-sulfanylcysteine + L-Alanine (R07460, EC 2.8.1.7). Catalysed by cysteine desulfurase: nfs1 (125976915).
  3-Sulfino-L-alanine <=> Hypotaurine. 3-Sulfino-L-alanine <=> Hypotaurine + CO2 (R02466, EC 4.1.1.15). Catalysed by glutamate decarboxylase: 125973381, 125984824, gad3, gad2.
  Taurine <=> L-Cysteate. L-Cysteate <=> Taurine + CO2 (R01682, EC 4.1.1.15). Catalysed by glutamate decarboxylase: 125973381, 125984824, gad3, gad2.
  Hypotaurine <=> Taurine. Hypotaurine + NADPH + H+ + Oxygen <=> Taurine + NADP+ + H2O (R12959, EC 1.8.1.-). Catalysed by dimethylaniline monooxygenase (N-oxide forming) / hypotaurine monooxygenase: 125976222, 125976223, 125976224, 125976225.
  Mercaptopyruvate <=> L-Cysteine. L-Cysteine + 2-Oxoglutarate <=> Mercaptopyruvate + Glutamate (R00896, EC 2.6.1.1). Catalysed by aspartate aminotransferase, cytoplasmic: 125969008, got1; aspartate aminotransferase, mitochondrial: 125967603.
  Phosphoenolpyruvate <=> Pyruvate. Nucleoside triphosphate + Pyruvate <=> NDP + Phosphoenolpyruvate (R02320, EC 2.7.1.40). Catalysed by pyruvate kinase: pkma, pkmb, pklr.
  Oxaloacetate <=> L-Aspartate. L-Aspartate + H2O + Oxygen <=> Oxaloacetate + Ammonia + Hydrogen peroxide (R00357, EC 1.4.3.2). Catalysed by L-amino-acid oxidase: il4i1.
  2-Oxoglutarate <=> Succinyl-CoA. 2-Oxoglutarate + CoA + NAD+ <=> Succinyl-CoA + CO2 + NADH + H+ (R08549, EC 1.2.1.105). Catalysed by 2-oxoglutarate dehydrogenase E1 component: ogdhl, 125993722; dihydrolipoyl dehydrogenase: dldh; 2-oxoglutarate dehydrogenase E2 component (dihydrolipoamide succinyltransferase): dlst.
  D-Glutamate <=> D-Glutamine. D-Glutamine + H2O <=> D-Glutamate + Ammonia (R01579, EC 3.5.1.2). Catalysed by glutaminase: glsb, glsa, gls2a.
  trans,trans-Farnesyl diphosphate <=> Squalene. 2 trans,trans-Farnesyl diphosphate + NADPH + H+ <=> Squalene + 2 Diphosphate + NADP+ (R06223, EC 2.5.1.21). Catalysed by farnesyl-diphosphate farnesyltransferase: fdft1.
  Lanosterol <=> 4,4-Dimethyl-5alpha-cholesta-8,14,24-trien-3beta-ol. Lanosterol + 6 Reduced ferredoxin + 6 H+ + 3 Oxygen <=> 4,4-Dimethyl-5alpha-cholesta-8,14,24-trien-3beta-ol + Formate + 6 Oxidized ferredoxin + 4 H2O (R12323, EC 1.14.15.36). Catalysed by sterol 14alpha-demethylase: cyp51a1.
  Zymosterol <=> 5alpha-Cholesta-7,24-dien-3beta-ol (R04804, EC 5.3.3.5). Catalysed by cholestenol Delta-isomerase: ebp.
  Desmosterol <=> Cholesterol. Cholesterol + NADP+ <=> Desmosterol + H+ + NADPH (R01457, EC 1.3.1.72). Catalysed by Delta24-sterol reductase: dhcr24.
  7-Dehydrodesmosterol <=> 7-Dehydrocholesterol. 7-Dehydrodesmosterol + NADPH + H+ <=> 7-Dehydrocholesterol + NADP+ (R07507, EC 1.3.1.72). Catalysed by Delta24-sterol reductase: dhcr24.
  Lathosterol <=> 5alpha-Cholesta-7,24-dien-3beta-ol. Lathosterol + NADP+ <=> 5alpha-Cholesta-7,24-dien-3beta-ol + NADPH + H+ (R05703, EC 1.3.1.72). Catalysed by Delta24-sterol reductase: dhcr24.
  2-Methylpropanoyl-CoA <=> 2-Methylprop-2-enoyl-CoA. 2-Methylpropanoyl-CoA + Acceptor <=> 2-Methylprop-2-enoyl-CoA + Reduced acceptor (R02661, EC 1.3.8.1, 1.3.8.5, 1.3.8.7, 1.3.99.-). Catalysed by butyryl-CoA dehydrogenase: acads; acyl-CoA dehydrogenase: acadm; short-chain 2-methylacyl-CoA dehydrogenase: acadsb; isobutyryl-CoA dehydrogenase: acad8 (125972737).
  2-Methylprop-2-enoyl-CoA <=> (S)-3-Hydroxyisobutyryl-CoA. 2-Methylprop-2-enoyl-CoA + H2O <=> (S)-3-Hydroxyisobutyryl-CoA (R04224, EC 4.2.1.17). Catalysed by enoyl-CoA hydratase: echs1; enoyl-CoA hydratase / 3-hydroxyacyl-CoA dehydrogenase / 3,2-trans-enoyl-CoA isomerase: ehhadh; enoyl-CoA hydratase / long-chain 3-hydroxyacyl-CoA dehydrogenase: hadhab.
  (S)-3-Hydroxyisobutyryl-CoA <=> (S)-3-Hydroxyisobutyrate. (S)-3-Hydroxyisobutyryl-CoA + H2O <=> CoA + (S)-3-Hydroxyisobutyrate (R05064, EC 3.1.2.4). Catalysed by 3-hydroxyisobutyryl-CoA hydrolase: hibch.
  (S)-3-Hydroxyisobutyrate <=> (S)-Methylmalonate semialdehyde. (S)-3-Hydroxyisobutyrate + NAD+ <=> (S)-Methylmalonate semialdehyde + NADH + H+ (R05066, EC 1.1.1.31). Catalysed by 3-hydroxyisobutyrate dehydrogenase: hibadhb (125975098), hibadha (125986746).
